Bacterial secretion system - Corynebacterium diphtheriae 241
KEGG pathway cdp03070
Organism: Corynebacterium diphtheriae 241 (Prokaryotes > Bacteria > Actinomycetota > Corynebacterium)
Projected from a reference pathway through KEGG orthologs, so not all of it need apply to this organism.
Class: Environmental Information Processing > Membrane transport

Gram-negative bacteria secrete a wide range of proteins whose functions include biogenesis of organelles, such as pilli and flagella, nutrient acquisition, virulence, and efflux of drugs and other toxins. Six distinct secretion systems have been shown to mediate protein export through the inner and outer membranes of Gram-negative bacteria. These pathways are highly conserved throughout the Gram-negative bacterial species. In Gram-positive bacteria, secreted proteins are commonly translocated across the single membrane by the Sec pathway or the two-arginine (Tat) pathway.

Genes:
secD (CD241_1299): preprotein translocase subunit SecD [K03072]
secF (CD241_1298): preprotein translocase subunit SecF [K03074]
secE (CD241_0368): preprotein translocase subunit SecE [K03073]
secG (CD241_1237): preprotein translocase subunit SecG [K03075]
secY (CD241_0477): preprotein translocase subunit SecY [K03076]
CD241_1300: hypothetical protein [K03210]
CD241_2161: putative membrane protein [K03217]
CD241_2258: putative inner membrane protein translocase component YidC [K03217]
secA1 (CD241_0637): preprotein translocase subunit SecA [K03070; EC 7.4.2.8]
secA2 (CD241_1133): preprotein translocase subunit SecA [K03070; EC 7.4.2.8]
ftsY (CD241_1475): cell division protein FtsY [K03110]
srp (CD241_1471): signal recognition particle protein [K03106; EC 3.6.5.4]
tatA (CD241_1172): twin arginine translocase protein A [K03116]
tatB (CD241_0904): twin arginine translocase protein B [K03117]
tatC (CD241_1171): twin arginine translocase protein C [K03118]
